SRR9220406.asm1 (Gibbons-Lab/2021_microbiome_course_data): Transport (part 1 of 2)
Organism: an organism or community that the file does not name
221 reactions and 251 genes.
The model file names no subsystems; reactions are grouped by the subsystem or pathway that their identifiers have in BiGG, VMH, KEGG or MetaCyc, so a group may be only a fragment of its pathway.

1. 2  hydroxymethyl phenol transport inout via proton symport
   2 Hydroxymethyl phenol [extracellular space] + H+ [extracellular space] <-> 2 Hydroxymethyl phenol [cytosol] + H+ [cytosol]
   MetaNetX MNXR94804

2. 4-hydroxy-L-threonine transport
   4-Hydroxy-L-threonine [extracellular space] <-> 4-Hydroxy-L-threonine [periplasm]
   Genes: k141_101_148 or k141_152_131 or k141_197_58 or k141_21_85
   MetaNetX MNXR95025

3. N-Acetyl-D-glucosamine transport via PEP:Pyr PTS
   N-Acetyl-D-glucosamine [extracellular space] + Phosphoenolpyruvate [cytosol] -> N-Acetyl-D-glucosamine 6-phosphate [cytosol] + Pyruvate [cytosol]
   Genes: k141_106_285 or k141_134_83 or (k141_134_83 and k141_213_66) or (k141_134_83 and k141_156_49 and k141_213_66)
   MetaNetX MNXR95253

4. Galactose transport via PTS
   D-Galactose [extracellular space] + Phosphoenolpyruvate [cytosol] <-> D-Galactose 6-phosphate [cytosol] + Pyruvate [cytosol]
   Genes: k141_134_83 and k141_139_125 and k141_139_126

5. Lactose transport via PEP:Pyr PTS
   Lactose [extracellular space] + Phosphoenolpyruvate [cytosol] <-> Lactose-6-phosphate [cytosol] + Pyruvate [cytosol]
   Genes: k141_139_125 and k141_139_126
   MetaNetX MNXR101001

6. Adenosine transport in via proton symport
   Adenosine [extracellular space] + H+ [extracellular space] -> Adenosine [cytosol] + H+ [cytosol]
   Genes: k141_101_97
   Rhea 29987, 29988; MetaNetX MNXR95461

7. Dipeptide transport via ABC system ala-gln
   Ala-Gln [extracellular space] + ATP [cytosol] + H2O [cytosol] -> ADP [cytosol] + Ala-Gln [cytosol] + H+ [cytosol] + Phosphate [cytosol]
   Genes: k141_139_24

8. Dipeptide transport via ABC system ala-gly
   L-alanylglycine [extracellular space] + ATP [cytosol] + H2O [cytosol] -> ADP [cytosol] + L-alanylglycine [cytosol] + H+ [cytosol] + Phosphate [cytosol]
   Genes: k141_139_24

9. Dipeptide transport via ABC system ala-his
   Ala-His [extracellular space] + ATP [cytosol] + H2O [cytosol] -> ADP [cytosol] + Ala-His [cytosol] + H+ [cytosol] + Phosphate [cytosol]
   Genes: k141_139_24

10. Dipeptide transport via ABC system ala-leu
   Ala-Leu [extracellular space] + ATP [cytosol] + H2O [cytosol] -> ADP [cytosol] + Ala-Leu [cytosol] + H+ [cytosol] + Phosphate [cytosol]
   Genes: k141_139_24

11. Dipeptide transport via ABC system ala-thr
   Ala-L-Thr-L [extracellular space] + ATP [cytosol] + H2O [cytosol] -> ADP [cytosol] + Ala-L-Thr-L [cytosol] + H+ [cytosol] + Phosphate [cytosol]
   Genes: k141_139_24

12. L-alanine transport via ABC system
   L-Alanine [extracellular space] + ATP [cytosol] + H2O [cytosol] -> ADP [cytosol] + L-Alanine [cytosol] + H+ [cytosol] + Phosphate [cytosol]
   Genes: k141_139_300 or k141_139_301 or k141_152_5 or k141_157_118 or (k141_62_100 and k141_62_97 and k141_62_98 and k141_62_99)
   MetaNetX MNXR95703

13. D-Allose transport (transport mechanism unknown - evidence from biolog data)
   D-Allose [extracellular space] <-> D-Allose [cytosol]

14. Arbutin transport via PEPPyr PTS
   Arbutin [extracellular space] + Phosphoenolpyruvate [cytosol] -> Arbutin 6-phosphate [cytosol] + Pyruvate [cytosol]
   Genes: k141_134_83 or (k141_106_285 and k141_134_83)
   Rhea 34943, 34944; MetaNetX MNXR95932

15. L-arabinose transport via proton symport
   L-Arabinose [extracellular space] + H+ [extracellular space] -> L-Arabinose [cytosol] + H+ [cytosol]
   Genes: k141_106_159 or k141_40_2
   MetaNetX MNXR95936

16. L-ascorbate transport via PEP:Pyr PTS
   L-Ascorbate [extracellular space] + Phosphoenolpyruvate [cytosol] -> L-ascorbate-6-phosphate [cytosol] + Pyruvate [cytosol]
   Genes: k141_134_83 and k141_84_181

17. L asparagine reversible transport via proton symport
   L-Asparagine [extracellular space] + H+ [extracellular space] -> L-Asparagine [cytosol] + H+ [cytosol]
   Genes: k141_101_89 or k141_21_143 or k141_84_129
   MetaNetX MNXR96066

18. Arsenite transport via diffusion (extracellular to cytoplasm)
   Arsenite [cytosol] <-> Arsenite [extracellular space]
   Genes: k141_62_27

19. Arsenate transporter
   Arsenate [cytosol] -> Arsenate [extracellular space]
   Genes: k141_62_27

20. L-aspartate transport via ABC system, EC 3.6.3.21
   L-Aspartate [extracellular space] + ATP [cytosol] + H2O [cytosol] -> ADP [cytosol] + L-Aspartate [cytosol] + H+ [cytosol] + Phosphate [cytosol]
   Genes: k141_139_300 or k141_139_301 or k141_152_5 or k141_157_118 or (k141_139_300 and k141_139_301) or (k141_213_80 and k141_213_81 and k141_213_82)
   Rhea 29039, 29040; MetaNetX MNXR96103

21. L aspartate reversible transport via proton symport
   L-Aspartate [extracellular space] + H+ [extracellular space] -> L-Aspartate [cytosol] + H+ [cytosol]
   Genes: k141_101_89 or k141_137_4 or k141_21_143 or k141_84_129 or k141_84_72
   MetaNetX MNXR96106

22. Beta Alanine transport in via proton symport
   Beta-Alanine [extracellular space] + H+ [extracellular space] -> Beta-Alanine [cytosol] + H+ [cytosol]
   Genes: k141_106_335
   Rhea 29459, 29460; MetaNetX MNXR96212

23. Butanesulfonate transport via ABC system
   ATP [cytosol] + Butanesulfonate [extracellular space] + H2O [cytosol] -> ADP [cytosol] + Butanesulfonate [cytosol] + H+ [cytosol] + Phosphate [cytosol]
   Genes: k141_157_126 and k141_187_125
   MetaNetX MNXR96350

24. Calcium efflux  via ABC system, EC 3.6.3.8
   ATP [cytosol] + Calcium [cytosol] + H2O [cytosol] -> ADP [cytosol] + Calcium [extracellular space] + H+ [cytosol] + Phosphate [cytosol]
   Genes: k141_47_31
   Rhea 18105, 18106; MetaNetX MNXR96435

25. Calcium transport inout via proton antiporter
   Calcium [cytosol] + H+ [extracellular space] -> Calcium [extracellular space] + H+ [cytosol]
   Genes: k141_41_19
   MetaNetX MNXR96437

26. Cytochrome c peroxidase
   2 Ferrocytochrome c C42H53FeN8O6S2 [cytosol] + Hydrogen peroxide [periplasm] -> 2 Ferricytochrome c C42H52FeN8O6S2 [cytosol] + 2 H2O [periplasm]
   Genes: k141_158_9

27. Cadmium transport out via ABC system, EC 3.6.3.3, 3.6.3.46
   ATP [cytosol] + Cadmium [cytosol] + H2O [cytosol] -> ADP [cytosol] + Cadmium [extracellular space] + H+ [cytosol] + Phosphate [cytosol]
   Genes: k141_187_11 or k141_62_85
   Rhea 12132, 12133; MetaNetX MNXR96495

28. Cellobiose transport via ATP transporter
   ATP [cytosol] + Cellobiose [extracellular space] + H2O [cytosol] -> ADP [cytosol] + Cellobiose [cytosol] + H+ [cytosol] + Phosphate [cytosol]
   Genes: k141_21_42 and k141_26_16
   MetaNetX MNXR96587

29. L-carnitine transport via ABC system
   ATP [cytosol] + L-Carnitine [extracellular space] + H2O [cytosol] -> ADP [cytosol] + L-Carnitine [cytosol] + H+ [cytosol] + Phosphate [cytosol]
   Genes: k141_101_63 or (k141_101_62 and k141_101_63)
   Rhea 38719, 38720; MetaNetX MNXR96905

30. Cytosine transport in via proton symport
   Cytosine [extracellular space] + H+ [extracellular space] -> Cytosine [cytosol] + H+ [cytosol]
   Genes: k141_187_151
   Rhea 29935, 29936; MetaNetX MNXR96929

31. Crotonobetaine transport in via ABC system
   ATP [cytosol] + Crotonobetaine [extracellular space] + H2O [cytosol] -> ADP [cytosol] + Crotonobetaine [cytosol] + H+ [cytosol] + Phosphate [cytosol]
   Genes: k141_101_63 or (k141_101_62 and k141_101_63)
   MetaNetX MNXR96938

32. L-cysteine transport via ABC system, EC 3.6.3.21
   ATP [cytosol] + L-Cysteine [extracellular space] + H2O [cytosol] -> ADP [cytosol] + L-Cysteine [cytosol] + H+ [cytosol] + Phosphate [cytosol]
   Genes: k141_139_300 or k141_139_301 or k141_152_5 or k141_157_118 or (k141_139_301 and k141_81_77)
   Rhea 29783, 29784; MetaNetX MNXR97025

33. Cytidine transport in via proton symport
   Cytidine [extracellular space] + H+ [extracellular space] -> Cytidine [cytosol] + H+ [cytosol]
   Genes: k141_101_94 or k141_101_97 or k141_81_5
   Rhea 29983, 29984; MetaNetX MNXR97044

34. Major Facilitator(MFS) TCDB:2.A.1.14.6
   Chloride [extracellular space] <-> Chloride [cytosol]
   Genes: k141_17_20
   Rhea 29823, 29824; MetaNetX MNXR96797

35. D-alanine transport via proton symport
   D-Alanine [extracellular space] + H+ [extracellular space] -> D-Alanine [cytosol] + H+ [cytosol]
   Genes: k141_113_29 or k141_194_35 or k141_47_62
   Rhea 28903, 28904; MetaNetX MNXR97135

36. Dodecanoate transport via proton symport
   Dodecanoate (n-C12:0) [periplasm] + H+ [periplasm] -> Dodecanoate (n-C12:0) [cytosol] + H+ [cytosol]
   Genes: k141_81_37
   MetaNetX MNXR97210

37. Dihydroxyacetone transport via facilitated diffusion
   Dihydroxyacetone [extracellular space] <-> Dihydroxyacetone [cytosol]
   Genes: k141_92_94
   MetaNetX MNXR97367

38. Dipeptide transport via ABC system  ala asp
   Ala L asp L [extracellular space] + ATP [cytosol] + H2O [cytosol] -> ADP [cytosol] + Ala L asp L [cytosol] + H+ [cytosol] + Phosphate [cytosol]
   Genes: k141_139_24 or (k141_21_67 and k141_26_13 and k141_26_14 and k141_26_15)
   Rhea 37263, 37264; MetaNetX MNXR97467

39. Dipeptide transport via ABC system  gly glu
   ATP [cytosol] + Gly glu L [extracellular space] + H2O [cytosol] -> ADP [cytosol] + Gly glu L [cytosol] + H+ [cytosol] + Phosphate [cytosol]
   Genes: k141_139_24 or (k141_21_67 and k141_26_13 and k141_26_14 and k141_26_15)
   MetaNetX MNXR97468

40. Dipeptide transport via ABC system  met ala
   ATP [cytosol] + H2O [cytosol] + Met L ala L C8H16N2O3S [extracellular space] -> ADP [cytosol] + H+ [cytosol] + Met L ala L C8H16N2O3S [cytosol] + Phosphate [cytosol]
   Genes: k141_139_24 or (k141_21_67 and k141_26_13 and k141_26_14 and k141_26_15)
   MetaNetX MNXR97470

41. Dipeptide transport via ABC system  gly asp
   ATP [cytosol] + Gly asp L [extracellular space] + H2O [cytosol] -> ADP [cytosol] + Gly asp L [cytosol] + H+ [cytosol] + Phosphate [cytosol]
   Genes: k141_139_24 or (k141_21_67 and k141_26_13 and k141_26_14 and k141_26_15)
   MetaNetX MNXR142734

42. Dipeptide transport via ABC system  gly pro L
   ATP [cytosol] + Gly pro L C7H12N2O3 [extracellular space] + H2O [cytosol] -> ADP [cytosol] + Gly pro L C7H12N2O3 [cytosol] + H+ [cytosol] + Phosphate [cytosol]
   Genes: k141_139_24 or (k141_21_67 and k141_26_13 and k141_26_14 and k141_26_15)
   MetaNetX MNXR97472

43. Dipeptide transport via ABC system  cgly
   ATP [cytosol] + Cys Gly [extracellular space] + H2O [cytosol] -> ADP [cytosol] + Cys Gly [cytosol] + H+ [cytosol] + Phosphate [cytosol]
   Genes: k141_139_24 or (k141_21_67 and k141_26_13 and k141_26_14 and k141_26_15)
   MetaNetX MNXR96656

44. Dipeptide transport via ABC system  ala glu
   Ala L glu L [extracellular space] + ATP [cytosol] + H2O [cytosol] -> ADP [cytosol] + Ala L glu L [cytosol] + H+ [cytosol] + Phosphate [cytosol]
   Genes: k141_139_24 or (k141_21_67 and k141_26_13 and k141_26_14 and k141_26_15)
   MetaNetX MNXR97474

45. Dipeptide transport via ABC system  gly asn
   ATP [cytosol] + Gly asn L [extracellular space] + H2O [cytosol] -> ADP [cytosol] + Gly asn L [cytosol] + H+ [cytosol] + Phosphate [cytosol]
   Genes: k141_139_24 or (k141_21_67 and k141_26_13 and k141_26_14 and k141_26_15)
   MetaNetX MNXR97479

46. 5-Deoxy-D-ribose transport by diffusion
   5'-deoxyribose [cytosol] -> 5'-deoxyribose [extracellular space]

47. S-methyl-5-thio-D-ribose 1-phosphate transport via diffusion
   5-Methylthio-5-deoxy-D-ribulose 1-phosphate [cytosol] -> 5-Methylthio-5-deoxy-D-ribulose 1-phosphate [extracellular space]

48. D-serine transport via proton symport
   H+ [extracellular space] + D-Serine [extracellular space] -> H+ [cytosol] + D-Serine [cytosol]
   Genes: k141_113_29 or k141_194_35 or k141_47_62
   MetaNetX MNXR97798

49. 1-deoxy-d-xyluose transport
   1-deoxy-D-xylulose [extracellular space] <-> 1-deoxy-D-xylulose [periplasm]
   Genes: k141_101_148 or k141_152_131 or k141_197_58 or k141_21_85
   Rhea 28446, 28447; MetaNetX MNXR97833

50. Ethanolamine transport inout via proton symport
   Ethanolamine [extracellular space] + H+ [extracellular space] -> Ethanolamine [cytosol] + H+ [cytosol]
   Genes: k141_134_57
   MetaNetX MNXR97975

51. Ethanesulfonate transport via ABC system
   ATP [cytosol] + Ethanesulfonate [extracellular space] + H2O [cytosol] -> ADP [cytosol] + Ethanesulfonate [cytosol] + H+ [cytosol] + Phosphate [cytosol]
   Genes: k141_157_126 and k141_187_125
   MetaNetX MNXR97977

52. Iron (II) transport via ABC system
   ATP [cytosol] + Fe2+ [extracellular space] + H2O [cytosol] -> ADP [cytosol] + Fe2+ [cytosol] + H+ [cytosol] + Phosphate [cytosol]
   Genes: k141_213_145 or k141_62_148 or (k141_198_11 and k141_213_143) or (k141_213_143 and k141_213_144 and k141_213_145) or (k141_198_10 and k141_198_11 and k141_198_9 and k141_213_145)
   MetaNetX MNXR99504

53. Iron transport from ferric-dicitrate via ABC system
   ATP [cytosol] + Fe(III)dicitrate [extracellular space] + H2O [cytosol] -> ADP [cytosol] + 2 Citrate [cytosol] + Iron (Fe3+) [cytosol] + H+ [cytosol] + Phosphate [cytosol]
   Genes: k141_213_143 and k141_213_144

54. Ferric iron uptake, plasma membrane
   Iron (Fe3+) [extracellular space] <-> Iron (Fe3+) [cytosol]
   Genes: (k141_157_55 and k141_157_56) or (k141_157_56 and k141_95_10)
   Rhea 34971, 34972; MetaNetX MNXR99522

55. Iron (III) transport via ABC system, EC 3.6.3.30
   ATP [cytosol] + Iron (Fe3+) [extracellular space] + H2O [cytosol] -> ADP [cytosol] + Iron (Fe3+) [cytosol] + H+ [cytosol] + Phosphate [cytosol]
   Genes: k141_213_145 or k141_41_43 or k141_62_13 or k141_62_14 or k141_84_30 or (k141_142_14 and k141_62_13) or (k141_41_43 and k141_41_44) or (k141_41_43 and k141_62_13) or (k141_41_44 and k141_62_14) or (k141_62_13 and k141_62_14)
   Rhea 12332, 12333; MetaNetX MNXR99525

56. Iron  III  dicitrate transport via ABC system
   ATP [cytosol] + 2 Citrate [extracellular space] + Iron (Fe3+) [extracellular space] + H2O [cytosol] -> ADP [cytosol] + 2 Citrate [cytosol] + Iron (Fe3+) [cytosol] + H+ [cytosol] + Phosphate [cytosol]
   Genes: k141_198_8 or k141_62_14 or (k141_41_43 and k141_41_44) or (k141_62_13 and k141_62_14) or (k141_198_11 and k141_198_9 and k141_213_143)
   MetaNetX MNXR99538

57. Formate transport in via proton symport
   Formate [extracellular space] + H+ [extracellular space] -> Formate [cytosol] + H+ [cytosol]
   Genes: k141_134_16 or k141_152_106
   MetaNetX MNXR99621

58. D-fructose transport via PEP:Pyr PTS
   D-Fructose [extracellular space] + Phosphoenolpyruvate [cytosol] -> D-Fructose 1-phosphate [cytosol] + Pyruvate [cytosol]
   Genes: k141_101_100 or k141_168_121 or (k141_101_100 and k141_134_83) or (k141_134_83 and k141_139_205) or (k141_134_83 and k141_139_206) or (k141_134_83 and k141_139_207) or (k141_139_207 and k141_168_119) or (k141_92_119 and k141_92_120) or (k141_139_207 and k141_168_118 and k141_84_15) or (k141_139_207 and k141_168_119 and k141_84_14) or (k141_134_83 and k141_139_205 and k141_139_206 and k141_139_207) or (k141_139_205 and k141_139_207 and k141_168_119 and k141_84_14)
   MetaNetX MNXR99661

59. Fumarate reversible transport via symport
   Fumarate [extracellular space] + H+ [extracellular space] -> Fumarate [cytosol] + H+ [cytosol]
   Genes: k141_174_36 or k141_33_8
   MetaNetX MNXR99713

60. D-galactonate transport via proton symport, reversible
   D-Galactonate [extracellular space] + H+ [extracellular space] -> D-Galactonate [cytosol] + H+ [cytosol]
   Genes: k141_168_112
   Rhea 29835, 29836; MetaNetX MNXR99960

61. Galactarate transport in via proton symport
   D Galactarate [extracellular space] + H+ [extracellular space] -> D Galactarate [cytosol] + H+ [cytosol]
   Genes: k141_106_209
   MetaNetX MNXR99962

62. Galactitol transport via PEP:Pyr PTS
   Galactitol [extracellular space] + Phosphoenolpyruvate [cytosol] -> Galactitol 1-phosphate [cytosol] + Pyruvate [cytosol]
   Genes: k141_134_83 or (k141_101_24 and k141_62_50) or (k141_3_19 and k141_3_20) or (k141_3_20 and k141_62_50) or (k141_134_83 and k141_3_20 and k141_62_50)
   MetaNetX MNXR100018

63. D-galacturonate transport via proton symport, reversible
   D-Galacturonate [extracellular space] + H+ [extracellular space] -> D-Galacturonate [cytosol] + H+ [cytosol]
   Genes: k141_168_112
   MetaNetX MNXR100020

64. D-galactose transport via ABC system, EC 3.6.3.17
   ATP [cytosol] + D-Galactose [extracellular space] + H2O [cytosol] -> ADP [cytosol] + D-Galactose [cytosol] + H+ [cytosol] + Phosphate [cytosol]
   Genes: k141_101_83 or (k141_84_27 and k141_84_28 and k141_84_29)
   MetaNetX MNXR100023

65. D galactose transport in via proton symport
   D-Galactose [extracellular space] + H+ [extracellular space] -> D-Galactose [cytosol] + H+ [cytosol]
   Genes: k141_106_159 or k141_106_197 or k141_139_163 or k141_194_73 or k141_84_111
   Rhea 29019, 29020; MetaNetX MNXR100026

66. D-glucosamine transport via PEP:Pyr PTS
   D-Glucosamine [extracellular space] + Phosphoenolpyruvate [cytosol] -> D-Glucosamine 6-phosphate [cytosol] + Pyruvate [cytosol]
   Genes: k141_106_285 or k141_134_83 or k141_47_33 or (k141_134_83 and k141_213_66)
   MetaNetX MNXR100034

67. Gamma butyrobetaine transport in via ABC system
   ATP [cytosol] + Gamma-butyrobetaine [extracellular space] + H2O [cytosol] -> ADP [cytosol] + Gamma-butyrobetaine [cytosol] + H+ [cytosol] + Phosphate [cytosol]
   Genes: k141_101_62 and k141_101_63
   MetaNetX MNXR100052

68. D-gluconate transport via proton symport, reversible
   D-Gluconate [extracellular space] + H+ [extracellular space] -> D-Gluconate [cytosol] + H+ [cytosol]
   Genes: k141_3_11 or k141_62_141
   Rhea 28831, 28832; MetaNetX MNXR100209

69. D-glucuronate transport via proton symport, reversible
   D-Glucuronate [extracellular space] + H+ [extracellular space] -> D-Glucuronate [cytosol] + H+ [cytosol]
   Genes: k141_106_224 or k141_168_112
   Rhea 28955, 28956; MetaNetX MNXR100234

70. D-glucose transport via ABC system, EC 3.6.3.17
   ATP [cytosol] + D-Glucose [extracellular space] + H2O [cytosol] -> ADP [cytosol] + D-Glucose [cytosol] + H+ [cytosol] + Phosphate [cytosol]
   Genes: k141_62_103 or (k141_62_104 and k141_84_27) or (k141_62_102 and k141_62_104 and k141_84_27) or (k141_84_27 and k141_84_28 and k141_84_29)
   MetaNetX MNXR100236

71. D-glucose transport via PEP:Pyr PTS
   D-Glucose [extracellular space] + Phosphoenolpyruvate [cytosol] -> D-Glucose 6-phosphate [cytosol] + Pyruvate [cytosol]
   Genes: k141_106_285 or (k141_134_82 and k141_139_10) or (k141_134_83 and k141_139_205) or (k141_134_83 and k141_139_206) or (k141_134_83 and k141_139_207) or (k141_134_83 and k141_156_49)
   MetaNetX MNXR100237

72. L-glutamine transport via ABC system, EC 3.6.3.21
   ATP [cytosol] + L-Glutamine [extracellular space] + H2O [cytosol] -> ADP [cytosol] + L-Glutamine [cytosol] + H+ [cytosol] + Phosphate [cytosol]
   Genes: k141_139_300 or k141_139_301 or k141_152_5 or k141_152_84 or k141_157_118 or (k141_152_5 and k141_152_6) or (k141_152_7 and k141_152_84) or (k141_213_82 and k141_81_75) or (k141_139_301 and k141_139_303 and k141_152_5) or (k141_139_301 and k141_152_6 and k141_152_7 and k141_168_248)
   Rhea 29895, 29896; MetaNetX MNXR100258

73. Glucan transport via ATP transporter
   ATP [cytosol] + Beta-1,3/1,4-glucan (Barley, n=6, Glc beta1->3,4 Glc) [extracellular space] + H2O [cytosol] -> ADP [cytosol] + Beta-1,3/1,4-glucan (Barley, n=6, Glc beta1->3,4 Glc) [cytosol] + H+ [cytosol] + Phosphate [cytosol]
   Genes: k141_101_112
   MetaNetX MNXR100279

74. Glucan transport via ATP transporter
   ATP [cytosol] + Beta-1,3/1,4-glucan (Barley, n=4, Glc beta1->3,4 Glc) [extracellular space] + H2O [cytosol] -> ADP [cytosol] + Beta-1,3/1,4-glucan (Barley, n=4, Glc beta1->3,4 Glc) [cytosol] + H+ [cytosol] + Phosphate [cytosol]
   Genes: k141_101_112
   MetaNetX MNXR100280

75. L-glutamate transport via ABC system, EC 3.6.3.21
   ATP [cytosol] + L-Glutamate [extracellular space] + H2O [cytosol] -> ADP [cytosol] + L-Glutamate [cytosol] + H+ [cytosol] + Phosphate [cytosol]
   Genes: k141_139_300 or k141_139_301 or k141_152_5 or k141_157_118 or (k141_139_300 and k141_139_301) or (k141_152_5 and k141_152_6) or (k141_213_80 and k141_213_81 and k141_213_82)
   Rhea 29035, 29036; MetaNetX MNXR100299

76. L glutamate transport via proton symport  reversible
   L-Glutamate [extracellular space] + H+ [extracellular space] -> L-Glutamate [cytosol] + H+ [cytosol]
   Genes: k141_101_89 or k141_137_4 or k141_139_163 or k141_84_72
   MetaNetX MNXR100300

77. Na+/glutamate symport
   L-Glutamate [extracellular space] + Sodium [extracellular space] -> L-Glutamate [cytosol] + Sodium [cytosol]
   Genes: k141_137_4 or k141_139_118 or k141_213_20 or k141_84_72
   Rhea 29031, 29032; MetaNetX MNXR100285

78. Glycerol 3 phosphate transport in via proton symport
   Glycerol 3-phosphate [extracellular space] + H+ [extracellular space] -> Glycerol 3-phosphate [cytosol] + H+ [cytosol]
   Genes: k141_101_175
   MetaNetX MNXR100309

79. Glycine betaine transport via ABC system
   ATP [cytosol] + Glycine betaine [extracellular space] + H2O [cytosol] -> ADP [cytosol] + Glycine betaine [cytosol] + H+ [cytosol] + Phosphate [cytosol]
   Genes: k141_101_63 or (k141_101_62 and k141_101_63) or (k141_101_63 and k141_101_65) or (k141_106_317 and k141_106_318) or (k141_101_63 and k141_101_65 and k141_106_318)
   Rhea 32783, 32784; MetaNetX MNXR100314

80. Glycine betaine transport via proton symport, reversible
   Glycine betaine [extracellular space] + H+ [extracellular space] -> Glycine betaine [cytosol] + H+ [cytosol]
   Genes: k141_191_4
   MetaNetX MNXR100315

81. Sn-Glycerol 3-phosphate transport via ABC system, EC 3.6.3.20
   ATP [cytosol] + Glycerol 3-phosphate [extracellular space] + H2O [cytosol] -> ADP [cytosol] + Glycerol 3-phosphate [cytosol] + H+ [cytosol] + Phosphate [cytosol]
   Genes: (k141_62_101 and k141_62_102) or (k141_62_103 and k141_62_104)
   Rhea 21668, 21669; MetaNetX MNXR100320

82. Glycerol-3-phosphate : phosphate antiporter
   Glycerol 3-phosphate [extracellular space] + Phosphate [cytosol] -> Glycerol 3-phosphate [cytosol] + Phosphate [extracellular space]
   Genes: k141_101_175 or k141_138_1 or k141_138_27
   Rhea 29015, 29016; MetaNetX MNXR100321

83. Gly-Cys ABC transporters
   ATP [cytosol] + Gly-Cys [extracellular space] + H2O [cytosol] -> ADP [cytosol] + Gly-Cys [cytosol] + Phosphate [cytosol]
   Genes: k141_139_24

84. Dipeptide transport via ABC system gly-gln
   ATP [cytosol] + Gly-Gln [extracellular space] + H2O [cytosol] -> ADP [cytosol] + Gly-Gln [cytosol] + H+ [cytosol] + Phosphate [cytosol]
   Genes: k141_139_24

85. Tripeptide transport
   ATP [cytosol] + Glycine-glycine-glutamine tripeptide [extracellular space] + H2O [cytosol] -> ADP [cytosol] + Glycine-glycine-glutamine tripeptide [cytosol] + H+ [cytosol] + Phosphate [cytosol]
   Genes: k141_139_24

86. Gly-Leu ABC transporters
   ATP [cytosol] + Gly-Leu [extracellular space] + H2O [cytosol] -> ADP [cytosol] + Gly-Leu [cytosol] + Phosphate [cytosol]
   Genes: k141_139_24

87. Dipeptide transport via ABC system gly-met
   ATP [cytosol] + Gly-Met [extracellular space] + H2O [cytosol] -> ADP [cytosol] + Gly-Met [cytosol] + H+ [cytosol] + Phosphate [cytosol]
   Genes: k141_139_24

88. Gly-Phe ABC transporters
   ATP [cytosol] + Gly-Phe [extracellular space] + H2O [cytosol] -> ADP [cytosol] + Gly-Phe [cytosol] + Phosphate [cytosol]
   Genes: k141_139_24

89. Gly-Try ABC transporters
   ATP [cytosol] + Gly-Tyr [extracellular space] + H2O [cytosol] -> ADP [cytosol] + Gly-Tyr [cytosol] + Phosphate [cytosol]
   Genes: k141_139_24

90. Glycine transport via ABC system
   ATP [cytosol] + Glycine [periplasm] + H2O [cytosol] -> ADP [cytosol] + Glycine [cytosol] + H+ [cytosol] + Phosphate [cytosol]
   Genes: (k141_168_245 and k141_168_246 and k141_168_247 and k141_168_248) or (k141_187_161 and k141_62_100 and k141_62_98 and k141_62_99)
   MetaNetX MNXR100367

91. Glutathione transport
   ATP [cytosol] + Reduced glutathione [extracellular space] + H2O [cytosol] -> ADP [cytosol] + Reduced glutathione [cytosol] + H+ [cytosol] + Phosphate [cytosol]
   Genes: (k141_139_300 and k141_139_301) or (k141_139_301 and k141_81_77) or (k141_152_28 and k141_26_14) or (k141_101_112 and k141_152_28 and k141_152_31 and k141_21_43) or (k141_101_112 and k141_152_28 and k141_21_41 and k141_21_43) or (k141_101_112 and k141_152_28 and k141_21_43 and k141_62_57) or (k141_152_28 and k141_152_31 and k141_21_42 and k141_21_43) or (k141_152_28 and k141_21_41 and k141_21_42 and k141_21_43) or (k141_152_28 and k141_21_42 and k141_21_43 and k141_62_57)

92. H2s transport (diffusion)
   Hydrogen sulfide [cytosol] <-> Hydrogen sulfide [extracellular space]
   Genes: none (spontaneous)
   MetaNetX MNXR100494

93. Bicarbonate transport via ABC
   ATP [cytosol] + H2O [cytosol] + Bicarbonate [extracellular space] -> ADP [cytosol] + H+ [cytosol] + Bicarbonate [cytosol] + Phosphate [cytosol]
   Genes: k141_152_16
   MetaNetX MNXR96227

94. Hexadecanoate transport via proton symport
   H+ [periplasm] + Hexadecanoate (n-C16:0) [periplasm] -> H+ [cytosol] + Hexadecanoate (n-C16:0) [cytosol]
   Genes: k141_81_40
   MetaNetX MNXR100583

95. Heme transport via ABC system, EC 3.6.3.41
   ATP [cytosol] + H2O [cytosol] + Protoheme [extracellular space] -> ADP [cytosol] + H+ [cytosol] + Protoheme [cytosol] + Phosphate [cytosol]
   Genes: k141_101_133 or k141_198_11 or (k141_198_10 and k141_198_11)
   Rhea 19261, 19262; MetaNetX MNXR100597

96. Hexanesulfonate transport via ABC system
   ATP [cytosol] + H2O [cytosol] + Hexanesulfonate [extracellular space] -> ADP [cytosol] + H+ [cytosol] + Hexanesulfonate [cytosol] + Phosphate [cytosol]
   Genes: k141_157_126 and k141_187_125
   MetaNetX MNXR100620

97. Mercury transport
   Mercury charged 2 [extracellular space] <-> Mercury charged 2 [cytosol]
   Rhea 32815, 32816; MetaNetX MNXR100625

98. L-histidine transport via ABC system, EC 3.6.3.21
   ATP [cytosol] + H2O [cytosol] + L-Histidine [extracellular space] -> ADP [cytosol] + H+ [cytosol] + L-Histidine [cytosol] + Phosphate [cytosol]
   Genes: k141_139_300 or k141_139_301 or k141_152_5 or k141_157_118 or k141_81_73 or k141_81_75 or k141_81_76 or k141_81_77
   Rhea 29891, 29892; MetaNetX MNXR100644

99. L histidine reversible transport via proton symport
   H+ [extracellular space] + L-Histidine [extracellular space] -> H+ [cytosol] + L-Histidine [cytosol]
   Genes: k141_101_89
   Rhea 37047, 37048; MetaNetX MNXR100645

100. Hydroxymethl pyrimidine phosphate ABC transport
   4-Amino-5-hydroxymethyl-2-methylpyrimidine [extracellular space] + ATP [cytosol] + H2O [cytosol] -> 4-Amino-5-hydroxymethyl-2-methylpyrimidine [cytosol] + ADP [cytosol] + H+ [cytosol] + Phosphate [cytosol]
   Genes: k141_152_16

101. Ydroxyphenylacetate transport in via proton symporter
   4-Hydroxyphenylacetate [extracellular space] + H+ [extracellular space] -> 4-Hydroxyphenylacetate [cytosol] + H+ [cytosol]
   Genes: k141_163_32
   MetaNetX MNXR95020

102. Hydroquinone transport inout via proton symport
   H+ [extracellular space] + Hydroquinone [extracellular space] <-> H+ [cytosol] + Hydroquinone [cytosol]
   MetaNetX MNXR100703

103. Indoleacetaldehyde transport  extracellular
   Indole 3 acetaldehyde [cytosol] <-> Indole 3 acetaldehyde [extracellular space]
   MetaNetX MNXR100791

104. L-isoleucine transport via ABC system
   ATP [cytosol] + H2O [cytosol] + L-Isoleucine [extracellular space] -> ADP [cytosol] + H+ [cytosol] + L-Isoleucine [cytosol] + Phosphate [cytosol]
   Genes: k141_139_300 or k141_139_301 or k141_152_5 or k141_157_118 or (k141_62_100 and k141_62_97 and k141_62_98 and k141_62_99)
   Rhea 29819, 29820; MetaNetX MNXR100821

105. L isoleucine reversible transport via proton symport
   H+ [extracellular space] + L-Isoleucine [extracellular space] -> H+ [cytosol] + L-Isoleucine [cytosol]
   Genes: k141_187_94
   MetaNetX MNXR100822

106. Inositol transport in via ABC transport
   ATP [cytosol] + H2O [cytosol] + Myo-Inositol [extracellular space] -> ADP [cytosol] + H+ [cytosol] + Myo-Inositol [cytosol] + Phosphate [cytosol]
   Genes: k141_62_104
   MetaNetX MNXR100846

107. Inositol transport in via proton symport
   H+ [extracellular space] + Myo-Inositol [extracellular space] -> H+ [cytosol] + Myo-Inositol [cytosol]
   Genes: k141_106_159 or k141_106_35 or k141_194_73
   MetaNetX MNXR100841

108. Inosine transport in via proton symport
   H+ [extracellular space] + Inosine [extracellular space] -> H+ [cytosol] + Inosine [cytosol]
   Genes: k141_81_5
   Rhea 29963, 29964; MetaNetX MNXR100850

109. Isethionate transport via ABC system
   ATP [cytosol] + H2O [cytosol] + Isethionate [extracellular space] -> ADP [cytosol] + H+ [cytosol] + Isethionate [cytosol] + Phosphate [cytosol]
   Genes: k141_157_126 and k141_187_125
   MetaNetX MNXR100880

110. Lactose transport via ABC system (import)
   ATP [cytosol] + H2O [cytosol] + Lactose [extracellular space] -> ADP [cytosol] + H+ [cytosol] + Lactose [cytosol] + Phosphate [cytosol]
   Genes: k141_21_42 or k141_62_103 or (k141_62_102 and k141_62_103)
   MetaNetX MNXR101024

111. L-leucine transport via ABC system
   ATP [cytosol] + H2O [cytosol] + L-Leucine [extracellular space] -> ADP [cytosol] + H+ [cytosol] + L-Leucine [cytosol] + Phosphate [cytosol]
   Genes: k141_139_300 or k141_139_301 or k141_152_5 or k141_157_118 or (k141_62_100 and k141_62_97 and k141_62_98 and k141_62_99)
   Rhea 29807, 29808; MetaNetX MNXR101054

112. L-leucine transport in via sodium symport
   L-Leucine [periplasm] + Sodium [periplasm] <-> L-Leucine [cytosol] + Sodium [cytosol]
   Genes: k141_187_94
   Rhea 29263, 29264; MetaNetX MNXR101056

113. L leucine reversible transport via proton symport
   H+ [extracellular space] + L-Leucine [extracellular space] -> H+ [cytosol] + L-Leucine [cytosol]
   Genes: k141_187_94
   MetaNetX MNXR101055

114. Lipoate transport via proton symport
   H+ [extracellular space] + Lipoate [extracellular space] -> H+ [cytosol] + Lipoate [cytosol]
   Genes: k141_194_8